Pantoea.dispersa_9_model (LanCong07/maize): Transport, Outer Membrane
Organism: Pantoea dispersa
17 reactions and 2 genes.
The model file names no subsystems; reactions are grouped by the subsystem or pathway that their identifiers have in BiGG, VMH, KEGG or MetaCyc, so a group may be only a fragment of its pathway.

1. Chloramphenicol transport via TolC system (CMtpp)
   Chloramphenicol [periplasm] + H+ [periplasm] → Chloramphenicol [extracellular space] + H+ [cytosol]
   Genes: bin2_fa_42 or bin2_fa_67

2. Doxorubicin transport via TolC system (DOXRBCNtpp)
   Doxorubicin [periplasm] + H+ [periplasm] → Doxorubicin [extracellular space] + H+ [cytosol]
   Genes: bin2_fa_42 or bin2_fa_67

3. Ferric-dicitrate transport via ton system (extracellular) (FE3DCITtonex)
   Fe(III)dicitrate [extracellular space] + H+ [periplasm] → Fe(III)dicitrate [periplasm] + H+ [cytosol]

4. Fusidic acid transport via TolC system (FUSAtpp)
   Fusidic acid [periplasm] + H+ [periplasm] → Fusidic acid [extracellular space] + H+ [cytosol]
   Genes: bin2_fa_42 or bin2_fa_67

5. Tetracycline transport via TolC system (TTRCYCtpp)
   H+ [periplasm] + Tetracycline [periplasm] → H+ [cytosol] + Tetracycline [extracellular space]
   Genes: bin2_fa_42 or bin2_fa_67

6. Novobiocin transport via diffusion (extracellular to periplasm) (NOVBCNtex)
   Novobiocin [extracellular space] ⇌ Novobiocin [periplasm]
   Genes: none (spontaneous)

7. Novobiocin transport via TolC system (NOVBCNtpp)
   H+ [periplasm] + Novobiocin [periplasm] → H+ [cytosol] + Novobiocin [extracellular space]
   Genes: bin2_fa_42 or bin2_fa_67

Boundary reactions, extracellular space, leaves the system: Dodecanoate (n-C12:0); Hexadecanoate (n-C16:0); Maltohexaose; Maltose; Myo-Inositol hexakisphosphate; 2 4 6 Trinitrotoluene; Tetradecanoate (n-C14:0).

Boundary reactions, extracellular space, both ways: L Ectoine; Glycol.

Boundary reactions, periplasm, both ways: 3 Hydroxy 4Z decenic acid.